Biosynthesis of nucleotide sugars - Chromobacterium subtsugae
KEGG pathway csut01250
Organism: Chromobacterium subtsugae (Prokaryotes > Bacteria > Betaproteobacteria > Chromobacterium)
Genes are placed on KEGG's reference pathway by orthology. The organism may not use every step.
Only part of this genome's gene assignments is listed here.
Class: Pathway map

UDP-MurNAc biosynthesis, Fru-6P => UDP-MurNAc (module M00995, complete in this genome):
Step 1: D-Fructose 6-phosphate => D-Glucosamine 6-phosphate. Reaction R00768.
Step 2: D-Glucosamine 6-phosphate => alpha-D-Glucosamine 1-phosphate. Reaction R02060.
Step 3: alpha-D-Glucosamine 1-phosphate => N-Acetyl-alpha-D-glucosamine 1-phosphate. Acetyl-CoA + alpha-D-Glucosamine 1-phosphate <=> CoA + N-Acetyl-alpha-D-glucosamine 1-phosphate (R05332, EC 2.3.1.157). Catalysed by bifunctional UDP-N-acetylglucosamine pyrophosphorylase / glucosamine-1-phosphate N-acetyltransferase: glmU (U6115_03270).
Step 4: N-Acetyl-alpha-D-glucosamine 1-phosphate => UDP-N-acetyl-alpha-D-glucosamine. UTP + N-Acetyl-alpha-D-glucosamine 1-phosphate <=> Diphosphate + UDP-N-acetyl-alpha-D-glucosamine (R00416, EC 2.7.7.23). Catalysed by bifunctional UDP-N-acetylglucosamine pyrophosphorylase / glucosamine-1-phosphate N-acetyltransferase: glmU.
Step 5: UDP-N-acetyl-alpha-D-glucosamine => UDP-N-acetyl-3-(1-carboxyvinyl)-D-glucosamine. Phosphoenolpyruvate + UDP-N-acetyl-alpha-D-glucosamine <=> UDP-N-acetyl-3-(1-carboxyvinyl)-D-glucosamine + Orthophosphate (R00660, EC 2.5.1.7). Catalysed by UDP-N-acetylglucosamine 1-carboxyvinyltransferase: murA (U6115_02075).
Step 6: UDP-N-acetyl-3-(1-carboxyvinyl)-D-glucosamine => UDP-N-acetylmuramate. UDP-N-acetylmuramate + NAD+ <=> UDP-N-acetyl-3-(1-carboxyvinyl)-D-glucosamine + NADH + H+ (R03191, EC 1.3.1.98). Catalysed by UDP-N-acetylmuramate dehydrogenase: murB (U6115_17000). Alternatively: UDP-N-acetylmuramate + NADP+ <=> UDP-N-acetyl-3-(1-carboxyvinyl)-D-glucosamine + NADPH + H+ (R03192, EC 1.3.1.98). Catalysed by UDP-N-acetylmuramate dehydrogenase: murB.

ADP-LDmanHep biosynthesis, sedoheptulose-7P => ADP-LDmanHep (module M00064, complete in this genome):
Step 1: Sedoheptulose 7-phosphate <=> D-glycero-beta-D-manno-Heptose 7-phosphate (R05645, EC 5.3.1.28). Catalysed by D-sedoheptulose 7-phosphate isomerase: gmhA (U6115_01785).
Step 2: D-glycero-beta-D-manno-Heptose 7-phosphate => D-glycero-beta-D-manno-Heptose 1,7-bisphosphate. Reaction R05646.
Step 3: D-glycero-beta-D-manno-Heptose 1,7-bisphosphate => D-glycero-beta-D-manno-Heptose 1-phosphate. D-glycero-beta-D-manno-Heptose 1,7-bisphosphate + H2O <=> D-glycero-beta-D-manno-Heptose 1-phosphate + Orthophosphate (R05647, EC 3.1.3.82). Catalysed by D-glycero-D-manno-heptose 1,7-bisphosphate phosphatase: gmhB (U6115_16570).
Step 4: D-glycero-beta-D-manno-Heptose 1-phosphate => ADP-D-glycero-beta-D-manno-heptose. ATP + D-glycero-beta-D-manno-Heptose 1-phosphate <=> Diphosphate + ADP-D-glycero-beta-D-manno-heptose (R05644, EC 2.7.7.70). Catalysed by D-glycero-beta-D-manno-heptose 1-phosphate adenylyltransferase: rfaE2 (U6115_02330).
Step 5: ADP-D-glycero-beta-D-manno-heptose <=> ADP-L-glycero-beta-D-manno-heptose (R05176, EC 5.1.3.20). Catalysed by ADP-L-glycero-D-manno-heptose 6-epimerase: rfaD (U6115_09230).

CMP-KDO biosynthesis, ribulose-5P => CMP-KDO (module M00063, complete in this genome):
Step 1: D-Ribulose 5-phosphate => D-Arabinose 5-phosphate. Reaction R01530.
Step 2: D-Arabinose 5-phosphate => 3-Deoxy-D-manno-octulosonate 8-phosphate. 3-Deoxy-D-manno-octulosonate 8-phosphate + Orthophosphate <=> Phosphoenolpyruvate + D-Arabinose 5-phosphate + H2O (R03254, EC 2.5.1.55). Catalysed by 2-dehydro-3-deoxyphosphooctonate aldolase (KDO 8-P synthase): kdsA (U6115_07155), kdsA (U6115_13955).
Step 3: 3-Deoxy-D-manno-octulosonate 8-phosphate => 3-Deoxy-D-manno-octulosonate. Reaction R03350.
Step 4: 3-Deoxy-D-manno-octulosonate => CMP-3-deoxy-D-manno-octulosonate. CTP + 3-Deoxy-D-manno-octulosonate <=> Diphosphate + CMP-3-deoxy-D-manno-octulosonate (R03351, EC 2.7.7.38). Catalysed by 3-deoxy-manno-octulosonate cytidylyltransferase (CMP-KDO synthetase): kdsB (U6115_07720).

UDP-Glc biosynthesis, Glc => UDP-Glc (module M00549, complete in this genome):
Step 1: alpha-D-Glucose => alpha-D-Glucose 6-phosphate. ATP + alpha-D-Glucose <=> ADP + alpha-D-Glucose 6-phosphate (R01786, EC 2.7.1.2). Catalysed by glucokinase: U6115_01030.
Step 2: alpha-D-Glucose 6-phosphate => D-Glucose 1-phosphate. Reaction R00959.
Step 3: D-Glucose 1-phosphate => UDP-glucose. UTP + D-Glucose 1-phosphate <=> Diphosphate + UDP-glucose (R00289, EC 2.7.7.9). Catalysed by UTP--glucose-1-phosphate uridylyltransferase: galU (U6115_04805).

dTDP-L-Rha biosynthesis, Glc-1P => dTDP-L-Rha (module M00793, complete in this genome):
Step 1: D-Glucose 1-phosphate => dTDP-glucose. Reaction R02328.
Step 2: dTDP-glucose => dTDP-4-oxo-6-deoxy-D-glucose. dTDP-glucose <=> dTDP-4-oxo-6-deoxy-D-glucose + H2O (R06513, EC 4.2.1.46). Catalysed by dTDP-glucose 4,6-dehydratase: rfbB (U6115_10320).
Step 3: dTDP-4-oxo-6-deoxy-D-glucose => dTDP-4-dehydro-beta-L-rhamnose. Reaction R06514.
Step 4: dTDP-4-dehydro-beta-L-rhamnose => dTDP-L-rhamnose. dTDP-L-rhamnose + NADP+ <=> dTDP-4-dehydro-beta-L-rhamnose + NADPH + H+ (R02777, EC 1.1.1.133). Catalysed by dTDP-4-dehydrorhamnose reductase: rfbD (U6115_10325).

CDP-Abe biosynthesis, Glc-1P => CDP-Abe (module M01030, partly present):
Step 1: D-Glucose 1-phosphate => CDP-glucose. CTP + D-Glucose 1-phosphate <=> Diphosphate + CDP-glucose (R00956, EC 2.7.7.33). Catalysed by glucose-1-phosphate cytidylyltransferase: rfbF (U6115_04850), rfbF (U6115_20640).
Step 2: CDP-glucose => CDP-4-dehydro-6-deoxy-D-glucose. CDP-glucose <=> CDP-4-dehydro-6-deoxy-D-glucose + H2O (R02426, EC 4.2.1.45). Catalysed by CDP-glucose 4,6-dehydratase: rfbG (U6115_04855), rfbG (U6115_20645).
Step 3: CDP-4-dehydro-6-deoxy-D-glucose => CDP-4-dehydro-3,6-dideoxy-D-glucose. CDP-4-dehydro-3,6-dideoxy-D-glucose + NAD+ + H2O <=> CDP-4-dehydro-6-deoxy-D-glucose + NADH + H+ (R03391, EC 1.17.1.1). Catalysed by CDP-4-dehydro-6-deoxyglucose reductase, E1: rfbH (U6115_04860), rfbH (U6115_20650). Alternatively: CDP-4-dehydro-3,6-dideoxy-D-glucose + NADP+ + H2O <=> CDP-4-dehydro-6-deoxy-D-glucose + NADPH + H+ (R03392, EC 1.17.1.1). Catalysed by CDP-4-dehydro-6-deoxyglucose reductase, E1: rfbH.
Step 4: CDP-4-dehydro-3,6-dideoxy-D-glucose => CDP-abequose. Reaction R08711.

GDP-DDmanHep biosynthesis, sedoheptulose-7P => GDP-DDmanHep (module M01028, partly present):
Step 1: Sedoheptulose 7-phosphate <=> D-glycero-alpha-D-manno-Heptose 7-phosphate (R09769, EC 5.3.1.28). Catalysed by D-sedoheptulose 7-phosphate isomerase: gmhA.
Step 2: D-glycero-alpha-D-manno-Heptose 7-phosphate => D-glycero-alpha-D-manno-Heptose 1,7-bisphosphate. Reaction R09770.
Step 3: D-glycero-alpha-D-manno-Heptose 1,7-bisphosphate => D-glycero-alpha-D-manno-Heptose 1-phosphate. D-glycero-alpha-D-manno-Heptose 1,7-bisphosphate + H2O <=> D-glycero-alpha-D-manno-Heptose 1-phosphate + Orthophosphate (R09771, EC 3.1.3.83). Catalysed by D-glycero-D-manno-heptose 1,7-bisphosphate phosphatase: gmhB.
Step 4: D-glycero-alpha-D-manno-Heptose 1-phosphate => GDP-D-glycero-alpha-D-manno-heptose. Reaction R09772.

Further reactions:
  UDP-2-acetamido-2-deoxy-alpha-D-ribo-hex-3-uluronate => UDP-2-acetamido-3-amino-2,3-dideoxy-alpha-D-glucuronate. UDP-2-acetamido-2-deoxy-alpha-D-ribo-hex-3-uluronate + L-Glutamate <=> UDP-2-acetamido-3-amino-2,3-dideoxy-alpha-D-glucuronate + 2-Oxoglutarate (R10141, EC 2.6.1.98). Catalysed by UDP-2-acetamido-2-deoxy-ribo-hexuluronate aminotransferase: U6115_21250.
  UDP-glucose <=> UDP-alpha-D-galactose (R00291, EC 5.1.3.2). Catalysed by UDP-glucose 4-epimerase: galE (U6115_18655).
  alpha-D-Glucose 6-phosphate <=> D-Fructose 6-phosphate (R13199, EC 5.3.1.9). Catalysed by glucose-6-phosphate isomerase: pgi (U6115_01020), pgi (U6115_13525).

Modules complete in this genome:
  CMP-KDO biosynthesis, ribulose-5P => CMP-KDO (M00063)
  ADP-LDmanHep biosynthesis, sedoheptulose-7P => ADP-LDmanHep (M00064)
  UDP-Glc biosynthesis, Glc => UDP-Glc (M00549)
  dTDP-L-Rha biosynthesis, Glc-1P => dTDP-L-Rha (M00793)
  UDP-GlcNAc biosynthesis, prokaryotes, Fru-6P => UDP-GlcNAc (M00909)
  UDP-MurNAc biosynthesis, Fru-6P => UDP-MurNAc (M00995)
